One subsystem of 2015_04_27_model (marichards/methanococcus), a genome-scale metabolic model of an organism or community that the file does not name: 3 reactions and 3 genes.
The model file names no subsystems; reactions are grouped by the subsystem or pathway that their identifiers have in BiGG, VMH, KEGG or MetaCyc, so a group may be only a fragment of its pathway.

- ATP + NH3 + Undecaprenyl-diphospho-N-acetylmuramoyl-N-acetylglucosamine-L-alanyl-gamma-D-glutamyl-L-lysyl-D-alanyl-D-alanine -> H + Phosphate + ADP + Undecaprenyl-diphospho-N-acetylmuramoyl-N-acetylglucosamine-L-alanyl-D-isoglutaminyl-L-lysyl-D-alanyl-D-alanine in the cytosol. Undecaprenyl-diphospho-N-acetylmuramoyl-(N-acetylglucosamine)- (EC 6.3.1.2), encoded by mmp1206.
- Undecaprenylphosphate + UDP-N-acetylmuramoyl-L-alanyl-D-glutamyl-6-carboxy-L-lysyl-D-alanyl-_D-alanine -> UMP + Undecaprenyl-diphospho-N-acetylmuramoyl-L-alanyl-D-glutamyl-meso-2-6-diaminopimeloyl-D-alanyl-D-alanine in the cytosol. UDPMurAc(oyl-L-Ala-D-gamma-Glu-L-Lys-D-Ala-D-Ala):undecaprenyl- (EC 2.7.8.13), encoded by mmp1423.
- UDP-N-acetylglucosamine + Undecaprenyl-diphospho-N-acetylmuramoyl-L-alanyl-D-glutamyl-meso-2-6-diaminopimeloyl-D-alanyl-D-alanine -> UDP + Undecaprenyl-diphospho-N-acetylmuramoyl-N-acetylglucosamine-L-ala-D-glu-meso-2-6-diaminopimeloyl-D-ala-D-ala in the cytosol. UDP-N-acetylglucosamine-N-acetylmuramyl-(pentapeptide)pyrophosphoryl-undecaprenol N-acetylglucosamine transferase (EC 2.4.1.227), encoded by mmp0403.

Subsystem: Peptidoglycan biosynthesis